One subsystem of AGORA 1.03 Tropheryma whipplei str. Twist, a genome-scale metabolic model of Tropheryma whipplei str. Twist: 11 reactions and 12 genes.

- N6-(1,2-Dicarboxyethyl)-AMP ⇌ AMP + Fumarate in the cytosol. adenylsuccinate lyase (EC 4.3.2.2), encoded by 203267.1.peg.791.
- (S)-2-[5-Amino-1-(5-phospho-D-ribosyl)imidazole-4-carboxamido]succinate ⇌ 5-Amino-1-(5-Phospho-D-ribosyl)imidazole-4-carboxamide + Fumarate in the cytosol. adenylosuccinate lyase (EC 4.3.2.2), encoded by 203267.1.peg.791.
- 10-Formyltetrahydrofolate + 5-Amino-1-(5-Phospho-D-ribosyl)imidazole-4-carboxamide ⇌ 5-Formamido-1-(5-phospho-D-ribosyl)imidazole-4-carboxamide + 5,6,7,8-Tetrahydrofolate in the cytosol. Phosphoribosylaminoimidazolecarboxamide Formyltransferase (EC 2.1.2.3), encoded by 203267.1.peg.84.
- H2O + IMP ⇌ 5-Formamido-1-(5-phospho-D-ribosyl)imidazole-4-carboxamide in the cytosol. IMP Cyclohydrolase (EC 2.1.2.3, 3.5.4.10), encoded by 203267.1.peg.84.
- L-glutamine + H2O + 5-Phospho-alpha-D-ribose 1-diphosphate → L-glutamate(1-) + Diphosphate + 5-Phospho-beta-D-ribosylamine in the cytosol. Glutamine Phosphoribosyldiphosphate Amidotransferase (EC 2.4.2.14), encoded by 203267.1.peg.723.
- ATP + Glycine + 5-Phospho-beta-D-ribosylamine → ADP + N1-(5-Phospho-D-ribosyl)glycinamide + H+ + phosphate in the cytosol. phosphoribosylglycinamide synthetase, encoded by 203267.1.peg.725.
- 10-Formyltetrahydrofolate + N1-(5-Phospho-D-ribosyl)glycinamide → N2-Formyl-N1-(5-phospho-D-ribosyl)glycinamide + H+ + 5,6,7,8-Tetrahydrofolate in the cytosol. phosphoribosylglycinamide formyltransferase, irreversible, encoded by 203267.1.peg.83.
- ATP + N2-Formyl-N1-(5-phospho-D-ribosyl)glycinamide + L-glutamine + H2O → ADP + 2-(Formamido)-N1-(5-phospho-D-ribosyl)acetamidine + L-glutamate(1-) + H+ + phosphate in the cytosol. Phosphoribosylformylglycinamidine Synthase (EC 6.3.5.3), encoded by 203267.1.peg.794 or 203267.1.peg.795 or 203267.1.peg.796.
- ATP + 2-(Formamido)-N1-(5-phospho-D-ribosyl)acetamidine → ADP + 5-amino-1-(5-phospho-D-ribosyl)imidazole + 2 H+ + phosphate in the cytosol. phosphoribosylaminoimidazole synthase (EC 6.3.3.1), encoded by 203267.1.peg.724.
- 5-amino-1-(5-phospho-D-ribosyl)imidazole + ATP + Bicarbonate → 5-amino-1-(5-phospho-D-ribosyl)imidazole-4-carboxylate + ADP + H+ + phosphate in the cytosol. Phosphoribosylaminoimidazole carboxylase, encoded by 203267.1.peg.26 or 203267.1.peg.27.
- 5-amino-1-(5-phospho-D-ribosyl)imidazole-4-carboxylate + L-aspartate(1-) + ATP → (S)-2-[5-Amino-1-(5-phospho-D-ribosyl)imidazole-4-carboxamido]succinate + ADP + H+ + phosphate in the cytosol. phosphoribosylaminoimidazolesuccinocarboxamide synthase (EC 6.3.2.6), encoded by 203267.1.peg.109.

Subsystem: Purine synthesis